One subsystem of BiGGr 562_63882, a genome-scale metabolic model of Escherichia coli (genome 562.63882): 301 reactions and 243 genes (part 1 of 2).
The model file names no subsystems; reactions are grouped by the subsystem or pathway that their identifiers have in BiGG, VMH, KEGG or MetaCyc, so a group may be only a fragment of its pathway.

- H2O [cytosol] + NMN(-) [periplasm] => hydron [cytosol] + nicotinamide [cytosol] + D-ribofuranose 5-phosphate(2-) [cytosol]. NMN transport via NMN glycohydrolase (periplasm) (EC 3.2.2.14), no gene assigned.
- 2-oxoglutarate(2-) [periplasm] + hydron [periplasm] <=> 2-oxoglutarate(2-) [cytosol] + hydron [cytosol]. 2-oxoglutarate reversible transport via symport (periplasm), encoded by FNNBMCIH_02679.
- hydron [periplasm] + pyruvate [periplasm] <=> hydron [cytosol] + pyruvate [cytosol]. pyruvate reversible transport via proton symport (periplasm), no gene assigned.
- hydron [periplasm] + L-tryptophan zwitterion [periplasm] <=> hydron [cytosol] + L-tryptophan zwitterion [cytosol]. L-tryptophan reversible transport via proton symport (periplasm), encoded by FNNBMCIH_03327 or FNNBMCIH_03946 or FNNBMCIH_00139.
- hydron [periplasm] + L-tyrosine [periplasm] <=> hydron [cytosol] + L-tyrosine [cytosol]. L-tyrosine reversible transport via proton symport (periplasm), encoded by FNNBMCIH_01970 or FNNBMCIH_00139.
- hydron [periplasm] + xanthosine [periplasm] <=> hydron [cytosol] + xanthosine [cytosol]. Xanthosine transport via proton symport (periplasm), encoded by FNNBMCIH_02455.
- acetoacetate [periplasm] + hydron [periplasm] <=> acetoacetate [cytosol] + hydron [cytosol]. acetoacetate transport via proton symport  (periplasm), encoded by FNNBMCIH_02276.
- aldehydo-L-arabinose [periplasm] + hydron [periplasm] <=> aldehydo-L-arabinose [cytosol] + hydron [cytosol]. L-arabinose transport via proton symport (periplasm), encoded by FNNBMCIH_02928.
- aldehydo-L-arabinose [cytosol] + hydron [periplasm] => aldehydo-L-arabinose [periplasm] + hydron [cytosol]. L-arabinose transport via proton antiport (periplasm), encoded by FNNBMCIH_01589.
- aldehydo-L-arabinose [periplasm] + ATP(4-) [cytosol] + H2O [cytosol] => ADP(3-) [cytosol] + aldehydo-L-arabinose [cytosol] + hydron [cytosol] + phosphate [cytosol]. L-arabinose transport via ABC system (periplasm) (EC 3.6.3.17), encoded by FNNBMCIH_01961 and FNNBMCIH_01963 and FNNBMCIH_01962.
- adenine [periplasm] + hydron [periplasm] <=> adenine [cytosol] + hydron [cytosol]. adenine transport via proton symport (reversible) (periplasm), encoded by FNNBMCIH_03881 or FNNBMCIH_03951 or FNNBMCIH_03895.
- 1-(5-hydroxy-2-oxo-2,3-dihydroimidazol-4-yl)urea [periplasm] + hydron [periplasm] <=> 1-(5-hydroxy-2-oxo-2,3-dihydroimidazol-4-yl)urea [cytosol] + hydron [cytosol]. allantoin transport in via proton symport (periplasm), encoded by FNNBMCIH_00526.
- L-asparagine [periplasm] + hydron [periplasm] <=> L-asparagine [cytosol] + hydron [cytosol]. L-asparagine reversible transport via proton symport (periplasm), encoded by FNNBMCIH_01502.
- alpha-L-fucose [periplasm] + hydron [periplasm] <=> alpha-L-fucose [cytosol] + hydron [cytosol]. L-fucose transport via proton symport (periplasm), encoded by FNNBMCIH_02882.
- galactarate(2-) [periplasm] + hydron [periplasm] <=> galactarate(2-) [cytosol] + hydron [cytosol]. D-galactarte transport via proton symport, reversible (periplasm), encoded by FNNBMCIH_02870 or FNNBMCIH_03287.
- acetate [periplasm] + hydron [periplasm] <=> acetate [cytosol] + hydron [cytosol]. acetate reversible transport via proton symport (periplasm), encoded by FNNBMCIH_00028.
- 2-dehydro-3-deoxy-D-gluconate [periplasm] + hydron [periplasm] <=> 2-dehydro-3-deoxy-D-gluconate [cytosol] + hydron [cytosol]. 2-dehydro-3-deoxy-D-gluconate transport via proton symport, reversible (periplasm), encoded by FNNBMCIH_04164.
- butyrate [periplasm] + hydron [periplasm] <=> butyrate [cytosol] + hydron [cytosol]. Butyrate transport via proton symport, reversible (periplasm), encoded by FNNBMCIH_02276.
- (R)-carnitine [periplasm] + hydron [periplasm] <=> (R)-carnitine [cytosol] + hydron [cytosol]. L-carnitine outward transport (H+ antiport), encoded by FNNBMCIH_04394.
- (S)-carnitine [periplasm] + hydron [periplasm] <=> (S)-carnitine [cytosol] + hydron [cytosol]. D-carnitine outward transport (H+ antiport), encoded by FNNBMCIH_04394.
- (S)-carnitine [cytosol] + (R)-carnitine [periplasm] => (S)-carnitine [periplasm] + (R)-carnitine [cytosol]. L-carnitine/D-carnitine antiporter (periplasm), encoded by FNNBMCIH_00064.
- ATP(4-) [cytosol] + (S)-carnitine [periplasm] + H2O [cytosol] => ADP(3-) [cytosol] + (S)-carnitine [cytosol] + hydron [cytosol] + phosphate [cytosol]. D-carnitine transport via ABC system (periplasm), encoded by GAP.
- (E)-4-(trimethylammonio)but-2-enoate [periplasm] + hydron [periplasm] <=> (E)-4-(trimethylammonio)but-2-enoate [cytosol] + hydron [cytosol]. cronobetaine outward transport (H+ antiport), encoded by FNNBMCIH_04394.
- hydron [periplasm] + phenylacetaldehyde [periplasm] <=> hydron [cytosol] + phenylacetaldehyde [cytosol]. phenylacetaldehyde reversible transport via proton symport (periplasm), no gene assigned.
- hydron [periplasm] + (S)-lactate [periplasm] <=> hydron [cytosol] + (S)-lactate [cytosol]. L-lactate reversible transport via proton symport (periplasm), encoded by FNNBMCIH_03829 or FNNBMCIH_03113.
- hydron [cytosol] + 3H-indole [cytosol] => hydron [periplasm] + 3H-indole [periplasm]. Indole transport via proton symport, irreversible (periplasm), encoded by FNNBMCIH_03440 and FNNBMCIH_03439 and FNNBMCIH_03184.
- 2 hydron [periplasm] + succinate(2-) [periplasm] => 2 hydron [cytosol] + succinate(2-) [cytosol]. succinate transport via proton symport (2 H) (periplasm), encoded by FNNBMCIH_03734 or FNNBMCIH_00028.
- hydron [periplasm] + L-proline [periplasm] <=> hydron [cytosol] + L-proline [cytosol]. L-proline reversible transport via proton symport (periplasm), encoded by FNNBMCIH_04394 or FNNBMCIH_00404.
- D-fructofuranuronate [periplasm] + hydron [periplasm] <=> D-fructofuranuronate [cytosol] + hydron [cytosol]. D-fructuronate transport via proton symport, reversible (periplasm), encoded by FNNBMCIH_04585.
- D-glycerate [periplasm] + hydron [periplasm] <=> D-glycerate [cytosol] + hydron [cytosol]. D-glycerate transport via proton symport, reversible (periplasm), encoded by FNNBMCIH_03287 or FNNBMCIH_02870.
- L-glutamate(1-) [periplasm] + hydron [periplasm] <=> L-glutamate(1-) [cytosol] + hydron [cytosol]. L-glutamate transport via proton symport, reversible (periplasm), encoded by FNNBMCIH_04364.
- gamma-aminobutyric acid [cytosol] + L-glutamate(1-) [periplasm] <=> gamma-aminobutyric acid [periplasm] + L-glutamate(1-) [cytosol]. 4-aminobutyrate/glutamate antiport (periplasm), encoded by FNNBMCIH_01545.
- gamma-aminobutyric acid [periplasm] + hydron [periplasm] => gamma-aminobutyric acid [cytosol] + hydron [cytosol]. 4-aminobutyrate transport in via proton symport (periplasm), encoded by FNNBMCIH_02729.
- trans-3-coumarate [periplasm] + hydron [periplasm] <=> trans-3-coumarate [cytosol] + hydron [cytosol]. 3-hydroxycinnamic acid transport via proton symport, reversible (periplasm), encoded by FNNBMCIH_00358.
- hydron [periplasm] + L-histidine zwitterion [periplasm] <=> hydron [cytosol] + L-histidine zwitterion [cytosol]. L-histidine reversible transport via proton symport (periplasm), encoded by FNNBMCIH_00139.
- aldehydo-D-galacturonate [periplasm] + hydron [periplasm] <=> aldehydo-D-galacturonate [cytosol] + hydron [cytosol]. D-galacturonate transport via proton symport, reversible (periplasm), encoded by FNNBMCIH_03252.
- D-gluconate [periplasm] + hydron [periplasm] <=> D-gluconate [cytosol] + hydron [cytosol]. D-gluconate transport via proton symport, reversible (periplasm), encoded by FNNBMCIH_04585 or FNNBMCIH_03628 or FNNBMCIH_03610.
- D-glucarate(2-) [periplasm] + hydron [periplasm] <=> D-glucarate(2-) [cytosol] + hydron [cytosol]. D-glucarate transport via proton symport, reversible (periplasm), encoded by FNNBMCIH_03287 or FNNBMCIH_02870.
- hydron [periplasm] + 3-phenylpropionate [periplasm] <=> hydron [cytosol] + 3-phenylpropionate [cytosol]. 3-phenylpropionate transport via proton symport, reversible (periplasm), encoded by FNNBMCIH_02612.
- D-glucopyranuronate [periplasm] + hydron [periplasm] <=> D-glucopyranuronate [cytosol] + hydron [cytosol]. D-glucuronate transport via proton symport, reversible (periplasm), encoded by FNNBMCIH_04164 or FNNBMCIH_03252.
- glycolate [periplasm] + hydron [periplasm] <=> glycolate [cytosol] + hydron [cytosol]. glycolate transport via proton symport, reversible (periplasm), encoded by FNNBMCIH_03829 or FNNBMCIH_03113.
- 3-(3-hydroxyphenyl)propanoate [periplasm] + hydron [periplasm] <=> 3-(3-hydroxyphenyl)propanoate [cytosol] + hydron [cytosol]. 3-(3-hydroxyphenyl)propionate transport via proton symport, reversible (periplasm), encoded by FNNBMCIH_00358.
- hydron [periplasm] + hexanoate [periplasm] <=> hydron [cytosol] + hexanoate [cytosol]. hexanoate transport via proton symport, reversible (periplasm), encoded by FNNBMCIH_02276.
- hydron [periplasm] + (R)-lactate [periplasm] <=> hydron [cytosol] + (R)-lactate [cytosol]. D-lactate transport via proton symport (periplasm), encoded by FNNBMCIH_03829 or FNNBMCIH_03113.
- hydron [periplasm] + L-phenylalanine zwitterion [periplasm] <=> hydron [cytosol] + L-phenylalanine zwitterion [cytosol]. L-phenylalanine reversible transport via proton symport (periplasm), encoded by FNNBMCIH_00573 or FNNBMCIH_00139.
- S-methyl-5-thio-D-ribofuranose [cytosol] + hydron [cytosol] => S-methyl-5-thio-D-ribofuranose [periplasm] + hydron [periplasm]. 5-Methylthio-D-ribose transport via proton symport (periplasm), no gene assigned.
- hydron [periplasm] + thymidine [periplasm] => hydron [cytosol] + thymidine [cytosol]. thymidine transport in via proton symport (periplasm), encoded by FNNBMCIH_03083 or FNNBMCIH_02442.
- 3-hydroxypropionate [cytosol] + hydron [cytosol] => 3-hydroxypropionate [periplasm] + hydron [periplasm]. 3-hydroxypropionate transport via proton symport (periplasm), no gene assigned.
- hydron [periplasm] + D-xylopyranose [periplasm] => hydron [cytosol] + D-xylopyranose [cytosol]. D-xylose transport in via proton symport (periplasm), encoded by FNNBMCIH_04308.
- N-(4-aminobenzoyl)-L-glutamate [periplasm] + hydron [periplasm] <=> N-(4-aminobenzoyl)-L-glutamate [cytosol] + hydron [cytosol]. p-aminobenzoyl glutamate:H+ symporter, encoded by FNNBMCIH_01406.
- hydron [periplasm] + L-idonate [periplasm] <=> hydron [cytosol] + L-idonate [cytosol]. L-idonate transport via proton symport, reversible (periplasm) (EC 3.6.3), encoded by GAP.
- 5-dehydro-D-gluconate [periplasm] + hydron [periplasm] <=> 5-dehydro-D-gluconate [cytosol] + hydron [cytosol]. 5-Dehydro-D-gluconate transport via proton symport, reversible (periplasm), encoded by GAP.
- hydron [periplasm] + uridine [periplasm] => hydron [cytosol] + uridine [cytosol]. uridine transport in via proton symport (periplasm), encoded by FNNBMCIH_02455.
- hydron [periplasm] + L-xylulose [periplasm] => hydron [cytosol] + L-xylulose [cytosol]. L-xylulose transport in via proton symport (periplasm), encoded by FNNBMCIH_03799 and FNNBMCIH_03801 and FNNBMCIH_03802.
- N-acetyl-beta-neuraminate [periplasm] + hydron [periplasm] => N-acetyl-beta-neuraminate [cytosol] + hydron [cytosol]. N-acetylneuraminate proton symport (periplasm), encoded by FNNBMCIH_03394.
- adenosine [periplasm] + hydron [periplasm] => adenosine [cytosol] + hydron [cytosol]. adenosine transport in via proton symport (periplasm), encoded by FNNBMCIH_03083 or FNNBMCIH_02442.
- L-aspartate(1-) [periplasm] + hydron [periplasm] => L-aspartate(1-) [cytosol] + hydron [cytosol]. L-aspartate transport in via proton symport (periplasm), encoded by FNNBMCIH_04364.
- L-aspartate(1-) [periplasm] + succinate(2-) [cytosol] <=> L-aspartate(1-) [cytosol] + succinate(2-) [periplasm]. succinate:aspartate antiporter (periplasm), encoded by FNNBMCIH_04426 or FNNBMCIH_04407 or FNNBMCIH_00630.
- L-aspartate(1-) [periplasm] <=> L-aspartate(1-) [cytosol]. L-aspartate uptake via facillitated diffusion, encoded by FNNBMCIH_01248.
- fumarate(2-) [periplasm] + succinate(2-) [cytosol] <=> fumarate(2-) [cytosol] + succinate(2-) [periplasm]. succinate:fumarate antiporter (periplasm), encoded by FNNBMCIH_04407 or FNNBMCIH_00630 or FNNBMCIH_04426.
- fumarate(2-) [periplasm] <=> fumarate(2-) [cytosol]. fumarate transport via diffusion in (periplasm), encoded by FNNBMCIH_01248.
- succinate(2-) [cytosol] + L-tartrate(2-) [periplasm] <=> succinate(2-) [periplasm] + L-tartrate(2-) [cytosol]. Tartrate/succinate antiporter (periplasm), encoded by FNNBMCIH_03216.
- 3 hydron [periplasm] + succinate(2-) [periplasm] => 3 hydron [cytosol] + succinate(2-) [cytosol]. Succintate transport via proton symport (3 H) (periplasm), encoded by FNNBMCIH_04407 or FNNBMCIH_04426.
- citrate(3-) [periplasm] + succinate(2-) [cytosol] => citrate(3-) [cytosol] + succinate(2-) [periplasm]. Citrate transport via succinate antiport (periplasm), encoded by FNNBMCIH_00621.
- citrate(3-) [cytosol] + hydron [periplasm] => citrate(3-) [periplasm] + hydron [cytosol]. citrate transport out via proton antiport (periplasm), no gene assigned.
- (S)-malate(2-) [periplasm] + succinate(2-) [cytosol] <=> (S)-malate(2-) [cytosol] + succinate(2-) [periplasm]. succinate:malate antiporter (periplasm), encoded by FNNBMCIH_04426 or FNNBMCIH_04407 or FNNBMCIH_00630.
- hydron [periplasm] + (S)-malate(2-) [cytosol] => hydron [cytosol] + (S)-malate(2-) [periplasm]. L-malate transport out via proton antiport (periplasm), no gene assigned.
- 2 hydron [periplasm] + (S)-malate(2-) [periplasm] => 2 hydron [cytosol] + (S)-malate(2-) [cytosol]. Malate transport via proton symport (2 H) (periplasm), encoded by FNNBMCIH_03734.
- 3 hydron [periplasm] + (S)-malate(2-) [periplasm] => 3 hydron [cytosol] + (S)-malate(2-) [cytosol]. Malate transport via proton symport (3 H) (periplasm), encoded by FNNBMCIH_04407 or FNNBMCIH_04426.
- succinate(2-) [cytosol] + D-tartrate(2-) [periplasm] <=> succinate(2-) [periplasm] + D-tartrate(2-) [cytosol]. succinate:D-tartrate antiporter (periplasm), encoded by FNNBMCIH_04407.
- succinate(2-) [periplasm] <=> succinate(2-) [cytosol]. succinate transport via diffusion in (periplasm), encoded by FNNBMCIH_01248.
- L-aspartate(1-) [periplasm] + 2 hydron [periplasm] => L-aspartate(1-) [cytosol] + 2 hydron [cytosol]. Aspartate transport via proton symport (2 H) (periplasm), encoded by FNNBMCIH_03734.
- L-aspartate(1-) [periplasm] + 3 hydron [periplasm] => L-aspartate(1-) [cytosol] + 3 hydron [cytosol]. L-asparate transport via proton symport (3 H) (periplasm), encoded by FNNBMCIH_04426 or FNNBMCIH_04407.
- 2'-deoxyguanosine [periplasm] + hydron [periplasm] => 2'-deoxyguanosine [cytosol] + hydron [cytosol]. deoxyguanosine transport in via proton symport (periplasm), encoded by FNNBMCIH_03083.
- 2'-deoxyinosine [periplasm] + hydron [periplasm] => 2'-deoxyinosine [cytosol] + hydron [cytosol]. deoxyinosine transport in via proton symport (periplasm), encoded by FNNBMCIH_03083.
- 2'-deoxyuridine [periplasm] + hydron [periplasm] => 2'-deoxyuridine [cytosol] + hydron [cytosol]. deoxyuridine transport in via proton symport (periplasm), encoded by FNNBMCIH_02442 or FNNBMCIH_03083.
- alpha-D-galactose [periplasm] + hydron [periplasm] => alpha-D-galactose [cytosol] + hydron [cytosol]. D-galactose transport in via proton symport (periplasm), encoded by FNNBMCIH_03058.
- fumarate(2-) [periplasm] + 2 hydron [periplasm] => fumarate(2-) [cytosol] + 2 hydron [cytosol]. Fumarate transport via proton symport (2 H) (periplasm), encoded by FNNBMCIH_03734.
- fumarate(2-) [periplasm] + 3 hydron [periplasm] => fumarate(2-) [cytosol] + 3 hydron [cytosol]. Fumarate transport via proton symport (3 H) (periplasm), encoded by FNNBMCIH_04426 or FNNBMCIH_04407 or FNNBMCIH_00630.
- cytosine [periplasm] + hydron [periplasm] => cytosine [cytosol] + hydron [cytosol]. cytosine transport in via proton symport (periplasm), encoded by FNNBMCIH_00340.
- cyanate [periplasm] + hydron [periplasm] => cyanate [cytosol] + hydron [cytosol]. Cyanate transport via proton symport (periplasm), encoded by FNNBMCIH_00346.
- cytidine [periplasm] + hydron [periplasm] => cytidine [cytosol] + hydron [cytosol]. cytidine transport in via proton symport (periplasm), encoded by FNNBMCIH_02442 or FNNBMCIH_03083.
- 2'-deoxyadenosine [periplasm] + hydron [periplasm] => 2'-deoxyadenosine [cytosol] + hydron [cytosol]. deoxyadenosine transport in via proton symport (periplasm), encoded by FNNBMCIH_02442 or FNNBMCIH_03083.
- 2'-deoxycytidine [periplasm] + hydron [periplasm] => 2'-deoxycytidine [cytosol] + hydron [cytosol]. deoxycytidine transport in via proton symport (periplasm), encoded by FNNBMCIH_02442 or FNNBMCIH_03083.
- cadaverine(2+) [cytosol] + hydron [periplasm] + L-lysinium(1+) [periplasm] => cadaverine(2+) [periplasm] + hydron [cytosol] + L-lysinium(1+) [cytosol]. Lysine/Cadaverine antiporter (periplasm), encoded by FNNBMCIH_04419.
- hydron [periplasm] + L-lysinium(1+) [cytosol] => hydron [cytosol] + L-lysinium(1+) [periplasm]. L-lysine transport out via proton antiport (cytoplasm to periplasm), encoded by FNNBMCIH_03030 or FNNBMCIH_00910.
- ATP(4-) [cytosol] + H2O [cytosol] + L-lysinium(1+) [periplasm] => ADP(3-) [cytosol] + hydron [cytosol] + L-lysinium(1+) [cytosol] + phosphate [cytosol]. L-lysine transport via ABC system (periplasm) (EC 3.6.3.21), encoded by FNNBMCIH_02365 and FNNBMCIH_02363 and FNNBMCIH_02367 and FNNBMCIH_02364.
- hydron [periplasm] + L-lysinium(1+) [periplasm] => hydron [cytosol] + L-lysinium(1+) [cytosol]. L-lysine transport in via proton symport (periplasm), encoded by FNNBMCIH_02200.
- enterobactin [cytosol] + hydron [periplasm] => enterobactin [periplasm] + hydron [cytosol]. enterochelin transport (secretion), encoded by FNNBMCIH_00592.
- hydron [periplasm] + 1,4-butanediammonium [periplasm] => hydron [cytosol] + 1,4-butanediammonium [cytosol]. putrescine transport in via proton symport, encoded by FNNBMCIH_00698 or FNNBMCIH_01360 or FNNBMCIH_05044.
- L-ornithinium(1+) [cytosol] + 1,4-butanediammonium [periplasm] <=> L-ornithinium(1+) [periplasm] + 1,4-butanediammonium [cytosol]. putrescine/ornithine antiporter (periplasm), encoded by FNNBMCIH_00698.
- ATP(4-) [cytosol] + H2O [cytosol] + L-ornithinium(1+) [periplasm] => ADP(3-) [cytosol] + hydron [cytosol] + L-ornithinium(1+) [cytosol] + phosphate [cytosol]. ornithine transport via ABC system (periplasm) (EC 3.6.3.21), encoded by FNNBMCIH_02364 and FNNBMCIH_02365 and FNNBMCIH_02363 and FNNBMCIH_02367.
- L-argininium(1+) [periplasm] + L-ornithinium(1+) [cytosol] <=> L-argininium(1+) [cytosol] + L-ornithinium(1+) [periplasm]. arginine/ornithine antiporter (periplasm), encoded by FNNBMCIH_01637.
- agmatinium(2+) [cytosol] + L-argininium(1+) [periplasm] <=> agmatinium(2+) [periplasm] + L-argininium(1+) [cytosol]. Arginine/agmatine antiport (periplasm), encoded by FNNBMCIH_04399.
- L-argininium(1+) [cytosol] + hydron [periplasm] => L-argininium(1+) [periplasm] + hydron [cytosol]. L-arginine transport out via proton antiport (cytoplasm to periplasm), encoded by FNNBMCIH_03030.
- L-argininium(1+) [periplasm] + ATP(4-) [cytosol] + H2O [cytosol] => ADP(3-) [cytosol] + L-argininium(1+) [cytosol] + hydron [cytosol] + phosphate [cytosol]. L-arginine transport via ABC system (periplasm) (EC 3.6.3.21), encoded by (FNNBMCIH_02365 and FNNBMCIH_02363 and FNNBMCIH_02367 and FNNBMCIH_02364) or (FNNBMCIH_00897 and FNNBMCIH_00893 and FNNBMCIH_00896 and FNNBMCIH_00895 and FNNBMCIH_00894).
- hydron [periplasm] + (R)-lipoic acid [periplasm] => hydron [cytosol] + (R)-lipoic acid [cytosol]. Lipoate transport via proton symport (periplasm), no gene assigned.
- hydron [periplasm] + shikimate [periplasm] => hydron [cytosol] + shikimate [cytosol]. shikimate transport in via proton symport (periplasm), encoded by FNNBMCIH_04983.
- hydron [periplasm] + melibiose [periplasm] => hydron [cytosol] + melibiose [cytosol]. melibiose transport in via symport (periplasm), encoded by FNNBMCIH_04404 or FNNBMCIH_00347.
- hydron [periplasm] + melibiose [cytosol] => hydron [cytosol] + melibiose [periplasm]. melibiose transport in via antiport (periplasm), encoded by FNNBMCIH_01589.
- hydron [periplasm] + L-rhamnopyranose [periplasm] => hydron [cytosol] + L-rhamnopyranose [cytosol]. L-rhamnose transport via proton symport (periplasm), encoded by FNNBMCIH_04162.
- hydron [periplasm] + inosine [periplasm] => hydron [cytosol] + inosine [cytosol]. inosine transport in via proton symport (periplasm), encoded by FNNBMCIH_03083 or FNNBMCIH_02455 or FNNBMCIH_02442.
- hydron [periplasm] + inosine [cytosol] => hydron [cytosol] + inosine [periplasm]. inosine transport out via proton antiport (perisplasm), encoded by FNNBMCIH_03892.
- hydron [periplasm] + L-lyxopyranose [periplasm] => hydron [cytosol] + L-lyxopyranose [cytosol]. L-Lyxose transport via proton symport (periplasm), encoded by FNNBMCIH_04162.
- hydron [periplasm] + lactose [cytosol] => hydron [cytosol] + lactose [periplasm]. Lactose transport via proton aniport (periplasm), encoded by FNNBMCIH_01589 or FNNBMCIH_02215 or FNNBMCIH_00099.
- hydron [periplasm] + lactose [periplasm] => hydron [cytosol] + lactose [cytosol]. Lactose transport via proton symport (periplasm), encoded by FNNBMCIH_00347.
- D-glucopyranose [periplasm] + hydron [periplasm] => D-glucopyranose [cytosol] + hydron [cytosol]. D-glucose transport in via proton symport (periplasm), encoded by FNNBMCIH_03058.
- hydron [periplasm] + 7H-xanthine [periplasm] => hydron [cytosol] + 7H-xanthine [cytosol]. xanthine transport in via proton symport (periplasm), encoded by FNNBMCIH_02982 or FNNBMCIH_03881 or FNNBMCIH_02987.
- 7H-xanthine [periplasm] <=> 7H-xanthine [cytosol]. xanthine reversible transport (periplasm), no gene assigned.
- guanine [periplasm] + hydron [periplasm] => guanine [cytosol] + hydron [cytosol]. guanine transport in via proton symport (periplasm), encoded by FNNBMCIH_03881.
- guanine [periplasm] <=> guanine [cytosol]. Guanine transport via diffusion (periplasm), encoded by FNNBMCIH_02984 or FNNBMCIH_04348.
- formate [periplasm] + hydron [periplasm] => formate [cytosol] + hydron [cytosol]. formate transport via proton symport (uptake only, periplasm), encoded by FNNBMCIH_00942 or FNNBMCIH_02553.
- formate [cytosol] => formate [periplasm]. formate transport via diffusion (cytoplasm to periplasm), encoded by FNNBMCIH_00942 or FNNBMCIH_02553.
- hydron [periplasm] + manganese(2+) [periplasm] => hydron [cytosol] + manganese(2+) [cytosol]. manganese (Mn+2) transport in via proton symport (periplasm), encoded by FNNBMCIH_02441.
- hydron [periplasm] + L-homoserine [cytosol] => hydron [cytosol] + L-homoserine [periplasm]. L-homoserineserine efflux via proton symport, encoded by FNNBMCIH_00840 or FNNBMCIH_04066.
- hydron [periplasm] + uracil [periplasm] => hydron [cytosol] + uracil [cytosol]. uracil transport in via proton symport (periplasm), encoded by FNNBMCIH_02559 or FNNBMCIH_01058.
- uracil [cytosol] => uracil [periplasm]. uracil export via facillitated diffusion (periplasm), no gene assigned.
- guanosine [periplasm] + hydron [periplasm] => guanosine [cytosol] + hydron [cytosol]. guanosine transport in via proton symport (periplasm), encoded by FNNBMCIH_03083.
- guanosine [cytosol] + hydron [periplasm] => guanosine [periplasm] + hydron [cytosol]. guanosine transport out via proton antiport (periplasm), encoded by FNNBMCIH_03892.
- glycine betaine [periplasm] + hydron [periplasm] => glycine betaine [cytosol] + hydron [cytosol]. Glycine betaine transport via proton symport (periplasm), encoded by FNNBMCIH_01850 or FNNBMCIH_04394.
- glycine betaine [cytosol] + hydron [periplasm] => glycine betaine [periplasm] + hydron [cytosol]. Glycine betaine transport via proton antiport (periplasm), encoded by GAP.
- ATP(4-) [cytosol] + glycine betaine [periplasm] + H2O [cytosol] => ADP(3-) [cytosol] + glycine betaine [cytosol] + hydron [cytosol] + phosphate [cytosol]. Glycine betaine transport via ABC system (periplasm), encoded by FNNBMCIH_02172 and FNNBMCIH_05089 and FNNBMCIH_04797 and FNNBMCIH_04862.
- D-galactonate [periplasm] + hydron [periplasm] => D-galactonate [cytosol] + hydron [cytosol]. D-galactonate transport via proton symport (periplasm), encoded by FNNBMCIH_03928.
- hydron [periplasm] + D-serine [periplasm] => hydron [cytosol] + D-serine [cytosol]. D-serine transport in via proton symport (periplasm), encoded by FNNBMCIH_04506.
- hydron [periplasm] + L-threonine zwitterion [cytosol] => hydron [cytosol] + L-threonine zwitterion [periplasm]. L-threonine efflux transport via proton antiport (periplasm), encoded by FNNBMCIH_00840 or FNNBMCIH_04065.
- ATP(4-) [cytosol] + H2O [cytosol] + L-threonine zwitterion [periplasm] => ADP(3-) [cytosol] + hydron [cytosol] + phosphate [cytosol] + L-threonine zwitterion [cytosol]. L-threonine transport via ABC system (periplasm), encoded by FNNBMCIH_03646 and FNNBMCIH_03645 and FNNBMCIH_03651 and FNNBMCIH_03647 and FNNBMCIH_03644.
- sodium(1+) [periplasm] + L-threonine zwitterion [periplasm] => sodium(1+) [cytosol] + L-threonine zwitterion [cytosol]. L-threonine  via sodium symport (periplasm), encoded by FNNBMCIH_03248.
- hydron [periplasm] + L-threonine zwitterion [periplasm] => hydron [cytosol] + L-threonine zwitterion [cytosol]. L-threonine reversible transport via proton symport (periplasm), encoded by FNNBMCIH_03278.
- 2 hydron [periplasm] + orotate [periplasm] => 2 hydron [cytosol] + orotate [cytosol]. Orotate transport via proton symport (2 H) (periplasm), encoded by FNNBMCIH_03734.
- 2 hydron [periplasm] + (R)-malate(2-) [periplasm] => 2 hydron [cytosol] + (R)-malate(2-) [cytosol]. D-Malate transport via proton symport (2 H) (periplasm), encoded by FNNBMCIH_03734.
- choline [periplasm] + hydron [periplasm] => choline [cytosol] + hydron [cytosol]. choline transport via proton symport (periplasm), encoded by FNNBMCIH_00306 or FNNBMCIH_01850.
- choline [cytosol] + hydron [periplasm] => choline [periplasm] + hydron [cytosol]. choline transport via proton antiport (periplasm), encoded by GAP.
- ATP(4-) [cytosol] + choline [periplasm] + H2O [cytosol] => ADP(3-) [cytosol] + choline [cytosol] + hydron [cytosol] + phosphate [cytosol]. choline transport via ABC system (periplasm), encoded by FNNBMCIH_05089 and FNNBMCIH_04862 and FNNBMCIH_02172 and FNNBMCIH_04797.
- L-phenylalanine zwitterion [cytosol] => L-phenylalanine zwitterion [periplasm]. L-phenylalanine transport out (periplasm), encoded by FNNBMCIH_01525.
- L-tyrosine [cytosol] => L-tyrosine [periplasm]. L-tyrosine transport out (periplasm), encoded by FNNBMCIH_01525.
- L-tryptophan zwitterion [cytosol] => L-tryptophan zwitterion [periplasm]. L-tryptophan transport out (periplasm), encoded by FNNBMCIH_01525.
- phosphonatoenolpyruvate [cytosol] + alpha,alpha-trehalose [periplasm] => pyruvate [cytosol] + alpha,alpha-trehalose 6-phosphate(2-) [cytosol]. trehalose transport via PEP:Pyr PTS (periplasm) (EC 2.7.1.69), encoded by FNNBMCIH_02468 and FNNBMCIH_04540 and FNNBMCIH_02467 and FNNBMCIH_02466.
- ATP(4-) [cytosol] + H2O [cytosol] + D-xylopyranose [periplasm] => ADP(3-) [cytosol] + hydron [cytosol] + phosphate [cytosol] + D-xylopyranose [cytosol]. D-xylose transport via ABC system (periplasm), encoded by FNNBMCIH_03790 and FNNBMCIH_03788 and FNNBMCIH_03789.
- N-acetyl-D-glucosamine [periplasm] + phosphonatoenolpyruvate [cytosol] => N-acetyl-D-glucosamine 6-phosphate(2-) [cytosol] + pyruvate [cytosol]. N-Acetyl-D-glucosamine transport via PEP:Pyr PTS  (periplasm), encoded by (FNNBMCIH_02467 and FNNBMCIH_02468 and FNNBMCIH_02466 and FNNBMCIH_01160) or (FNNBMCIH_02466 and FNNBMCIH_02467 and FNNBMCIH_00685).
- N-acetyl-D-mannosamine [periplasm] + phosphonatoenolpyruvate [cytosol] => N-acetyl-D-mannopyranosamine 6-phosphate(2-) [cytosol] + pyruvate [cytosol]. N-acetyl-D-mannosamine transport via PTS  (periplasm), encoded by FNNBMCIH_02466 and FNNBMCIH_01868 and FNNBMCIH_02467 and FNNBMCIH_01867 and FNNBMCIH_01869.
- meso-2,6-diaminopimelic acid dizwitterion [periplasm] + ATP(4-) [cytosol] + H2O [cytosol] => meso-2,6-diaminopimelic acid dizwitterion [cytosol] + ADP(3-) [cytosol] + hydron [cytosol] + phosphate [cytosol]. M-diaminopimelic acid ABC transport (periplasm), no gene assigned.
- acetate [periplasm] + sodium(1+) [periplasm] => acetate [cytosol] + sodium(1+) [cytosol]. Na+/Acetate symport (periplasm), encoded by FNNBMCIH_04351.
- dihydroxyacetone [periplasm] <=> dihydroxyacetone [cytosol]. Dihydroxyacetone transport via facilitated diffusion (periplasm), no gene assigned.
- L-aspartate(1-) [periplasm] + ATP(4-) [cytosol] + H2O [cytosol] => ADP(3-) [cytosol] + L-aspartate(1-) [cytosol] + hydron [cytosol] + phosphate [cytosol]. L-aspartate transport via ABC system (periplasm) (EC 3.6.3.21), encoded by FNNBMCIH_00662 and FNNBMCIH_00660 and FNNBMCIH_00663 and FNNBMCIH_00661.
- hypoxanthine [periplasm] <=> hypoxanthine [cytosol]. Hypoxanthine transport (periplasm), encoded by FNNBMCIH_04348 or FNNBMCIH_02984.
- nicotinate [periplasm] => nicotinate [cytosol]. Nicotinic acid uptake (periplasm), no gene assigned.
- (R)-carnitine [periplasm] + 4-(trimethylammonio)butanoate [cytosol] => (R)-carnitine [cytosol] + 4-(trimethylammonio)butanoate [periplasm]. Carnitine/butyrobetaine antiporter (periplasm), encoded by FNNBMCIH_00064.
- beta-D-fructofuranose [periplasm] + phosphonatoenolpyruvate [cytosol] => beta-D-fructofuranose 1-phosphate(2-) [cytosol] + pyruvate [cytosol]. D-fructose transport via PEP:Pyr PTS (periplasm), encoded by FNNBMCIH_02466 and FNNBMCIH_02212 and FNNBMCIH_02214 and FNNBMCIH_02467.
- phosphonatoenolpyruvate [cytosol] + D-glucitol [periplasm] => pyruvate [cytosol] + D-glucitol 6-phosphate(2-) [cytosol]. D-sorbitol transport via PEP:Pyr PTS (periplasm), encoded by FNNBMCIH_02467 and FNNBMCIH_02771 and FNNBMCIH_02770 and FNNBMCIH_02769 and FNNBMCIH_02466.
- ATP(4-) [cytosol] + butane-1-sulfonate [periplasm] + H2O [cytosol] => ADP(3-) [cytosol] + butane-1-sulfonate [cytosol] + hydron [cytosol] + phosphate [cytosol]. butanesulfonate transport via ABC system (periplasm), encoded by FNNBMCIH_00975 and FNNBMCIH_00974 and FNNBMCIH_00977.
- ATP(4-) [cytosol] + ethanesulfonate [periplasm] + H2O [cytosol] => ADP(3-) [cytosol] + ethanesulfonate [cytosol] + hydron [cytosol] + phosphate [cytosol]. ethanesulfonate transport via ABC system (periplasm), encoded by FNNBMCIH_00975 and FNNBMCIH_00974 and FNNBMCIH_00977.
- ATP(4-) [cytosol] + H2O [cytosol] + sulfonatoacetate [periplasm] => ADP(3-) [cytosol] + hydron [cytosol] + phosphate [cytosol] + sulfonatoacetate [cytosol]. sulfoacetate transport via ABC system (periplasm), encoded by FNNBMCIH_00975 and FNNBMCIH_00974 and FNNBMCIH_00977.
- ATP(4-) [cytosol] + H2O [cytosol] + ferroheme b(2-) [cytosol] => ADP(3-) [cytosol] + hydron [cytosol] + ferroheme b(2-) [periplasm] + phosphate [cytosol]. protoheme transport via ABC system (periplasm) (EC 3.6.3.41), encoded by FNNBMCIH_02245 and FNNBMCIH_02246 and FNNBMCIH_02244 and FNNBMCIH_02247 and FNNBMCIH_02248.
- ATP(4-) [cytosol] + H2O [cytosol] + L-methionine (S)-S-oxide [periplasm] => ADP(3-) [cytosol] + hydron [cytosol] + L-methionine (S)-S-oxide [cytosol] + phosphate [cytosol]. L-methionine S-oxide transport via ABC system (periplasm), no gene assigned.
- ATP(4-) [cytosol] + H2O [cytosol] + isethionate [periplasm] => ADP(3-) [cytosol] + hydron [cytosol] + isethionate [cytosol] + phosphate [cytosol]. isethionate transport via ABC system (periplasm), encoded by FNNBMCIH_00974 and FNNBMCIH_00975 and FNNBMCIH_00977.
- myo-inositol [periplasm] + sodium(1+) [periplasm] => myo-inositol [cytosol] + sodium(1+) [cytosol]. Na+/myo-inositol symporter (periplasm), encoded by FNNBMCIH_03917.

Subsystem: Transport, Inner Membrane